Glutathione metabolism in Leptospirillum ferriphilum (strain ML-04)
Subsystem of Path2Models BMID000000142241, a genome-scale metabolic model of Leptospirillum ferriphilum (strain ML-04). It holds 8 reactions and 6 genes.
The model assigns no subsystems; reactions are grouped by the KEGG pathway of their KEGG reaction, so a group may be only a fragment of its pathway. Arrows are two-way because the pipeline did not curate directions.

1. 6-phospho-D-gluconate:NADP+ 2-oxidoreductase (decarboxylating), EC 1.1.1.-, 1.1.1.44
   CO(2) + D-ribulose 5-phosphate(2-) + NADPH <-> 6-phosphonatooxy-D-gluconate + NADP(+)  (intracellular)
   Genes: LFML04_2121

2. D-glucose-6-phosphate:NADP+ 1-oxidoreductase, EC 1.1.1.49
   H(+) + 6-O-phosphono-D-glucono-1,5-lactone + NADPH <-> NADP(+) + beta-D-glucose 6-phosphate(2-)  (intracellular)
   Genes: LFML04_1630 or LFML04_2120

3. Isocitrate:NADP+ oxidoreductase (decarboxylating), EC 1.1.1.42
   CO(2) + 2-oxoglutarate + NADPH <-> NADP(+) + isocitrate(3-)  (intracellular)
   Genes: LFML04_1212

4. S-adenosylmethioninamine:spermidine 3-aminopropyltransferase, EC 2.5.1.16, 2.5.1.22
   H(+) + 5'-S-methyl-5'-thioadenosine + spermine(4+) <-> spermidine(3+) + S-adenosylmethioninaminium  (intracellular)
   Genes: LFML04_1111

5. S-adenosylmethioninamine:putrescine 3-aminopropyltransferase, EC 2.5.1.16
   H(+) + spermidine(3+) + 5'-S-methyl-5'-thioadenosine <-> putrescine + S-adenosylmethioninaminium  (intracellular)
   Genes: LFML04_1111

6. S-adenosylmethioninamine:cadaverine 3-aminopropyltransferase, EC 2.5.1.16
   H(+) + 5'-S-methyl-5'-thioadenosine + aminopropylcadaverine <-> S-adenosylmethioninaminium + cadaverine  (intracellular)
   Genes: LFML04_1111

7. L-cysteinylglycine dipeptidase, EC 3.4.11.1, 3.4.11.2, 3.4.11.23, 3.4.13.-, 3.4.13.18, 3.4.13.3
   H2O + L-cysteinylglycine <-> glycine + L-cysteine zwitterion  (intracellular)
   Genes: LFML04_0009

8. R04951, EC 3.4.11.1, 3.4.11.2, 3.4.11.23, 3.4.13.-
   H2O + R-S-Cysteinylglycine <-> S-alkyl-L-cysteine + glycine  (intracellular)
   Genes: LFML04_0009